One subsystem of AGORA2 Enterococcus faecium E1731, a genome-scale metabolic model of Enterococcus faecium E1731, version 2.01: 7 reactions and 3 genes.

1. arabinotriose arabinosidase, EC 3.2.1.55
   Arabinotriose + 2 Water -> 3 L-arabinose  (extracellular space)
   Genes: OK3_RS17710 or OK3_RS17685

2. a-galactosidase (melibiose), EC 3.2.1.22
   Water + Melibiose -> D-Galactose + D-glucose  (cytosol)
   Genes: OK3_RS12060

3. a-galactosidase (stachyose), EC 3.2.1.22
   Water + Stachyose <-> D-Galactose + Raffinose  (cytosol)
   Genes: OK3_RS12060

4. Raffinose galactohydrolase, EC 3.2.1.22
   Water + Raffinose -> D-Galactose + Sucrose  (cytosol)
   Genes: OK3_RS12060

5. Beta-2-1 fructan degradation, extracellular, EC 3.2.1.65
   2 Water + Kestose (2 fru, 1 glc inulin-type fructo-oligosaccharide) -> 2 D-Fructose + D-glucose  (extracellular space)

6. Beta-2-1 fructan degradation, extracellular, EC 3.2.1.65
   4 Water + Kestopentaose (4 fru, 1 glc inulin-type fructo-oligosaccharide) -> 4 D-Fructose + D-glucose  (extracellular space)

7. Beta-2-1 fructan degradation, extracellular, EC 3.2.1.65
   3 Water + Kestotetraose (3 fru, 1 glc inulin-type fructo-oligosaccharide) -> 3 D-Fructose + D-glucose  (extracellular space)

Genes: OK3_RS17710, OK3_RS17685, OK3_RS12060

Subsystem: Plant polysaccharide degradation